Organism: Saccharomyces cerevisiae S288C
Source: YMDB

## Reactions of these enzymes among the pathway's metabolites
1. PA(14:1(11Z)/16:1(9Z)) + Hydrogen Ion + Cytidine triphosphate => Pyrophosphate + CDP-DG(14:1(11Z)/16:1(9Z)); enzyme: Phosphatidate cytidylyltransferase (CDS1), Phosphatidate cytidylyltransferase, mitochondrial (TAM41)
2. CDP-DG(14:1(11Z)/16:1(9Z)) + Glycerol 3-phosphate => PGP(14:1(11Z)/16:1(9Z)) + Hydrogen Ion + Cytidine monophosphate; enzyme: CDP-diacylglycerol--glycerol-3-phosphate 3-phosphatidyltransferase (PGS1)
3. PGP(14:1(11Z)/16:1(9Z)) + Water => Phosphate + PG(14:1(11Z)/16:1(9Z)); enzyme: Phosphatidylglycerophosphatase GEP4, mitochondrial (GEP4)
4. PG(14:1(11Z)/16:1(9Z)) + CDP-DG(16:1(11Z)/16:1(11Z)) => Cytidine monophosphate + Hydrogen Ion + CL(14:1(11Z)/16:1(9Z)/16:1(11Z)/16:1(11Z)); enzyme: Cardiolipin synthase (CRD1)
5. CL(14:1(11Z)/16:1(9Z)/16:1(11Z)/16:1(11Z)) => 1-MLCL(0:0/16:0/16:0/16:0); enzyme: Cld1p (N1P9W4)
6. 2-MLCL(16:0/16:0/16:0/0:0) => CL(14:1(11Z)/16:1(9Z)/16:1(11Z)/16:1(11Z)); enzyme: Taz1p (N1NWI7)

## Proteins
Probable 1-acyl-sn-glycerol-3-phosphate acyltransferase (SLC1, YDL052C, P33333); Glycerol-3-phosphate O-acyltransferase 1 (GPT1, YBL011W, P32784); Glycerol-3-phosphate O-acyltransferase 2 (GPT2, YKR067W, P36148); Lysophospholipid acyltransferase (ALE1, YOR175C, Q08548); CDP-diacylglycerol--glycerol-3-phosphate 3-phosphatidyltransferase (PGS1, YCL004W, P25578); Phosphatidate cytidylyltransferase (CDS1, YBR029C, P38221); Cardiolipin synthase (CRD1, YDL142C, Q07560); Lipase 5 (TGL5, YOR081C, Q12043); Lipase 4 (TGL4, YKR089C, P36165); Phosphatidylglycerophosphatase GEP4, mitochondrial (GEP4, YHR100C, P38812); Taz1p (N1NWI7); Cld1p (N1P9W4); Mitochondrial distribution and morphology protein 35 (MDM35, YKL053C-A, O60200); Mitochondrial distribution and morphology protein 10 (MDM10, YAL010C, P18409); Maintenance of mitochondrial morphology protein 1 (MMM1, YLL006W, P41800); Mitochondrial distribution and morphology protein 34 (MDM34, YGL219C, P53083); Phosphatidate cytidylyltransferase, mitochondrial (TAM41, YGR046W, P53230); Protein UPS1, mitochondrial (UPS1, YLR193C, Q05776); Lysophosphatidic acid:oleoyl-CoA acyltransferase 1 (LOA1, YPR139C, Q06508); Mitochondrial distribution and morphology protein 12 (MDM12, YOL009C, Q92328)

## Metabolites
Coenzyme A; Glycerol 3-phosphate; Pyrophosphate; LPA(16:0/0:0); Cytidine triphosphate; Palmityl-CoA; Dihydroxyacetone phosphate; Cytidine monophosphate; NADPH; NADP; hexadec-2-enoyl-CoA; palmitoyl-CoA; hydron; water; phosphate; PA(16:0/16:1(9Z)); CL(14:1(11Z)/16:1(9Z)/16:1(11Z)/16:1(11Z)); 1-MLCL(0:0/16:0/16:0/16:0); 2-MLCL(16:0/16:0/16:0/0:0); CDP-DG(14:1(11Z)/16:1(9Z)); CDP-DG(16:1(11Z)/16:1(11Z)); PA(14:1(11Z)/16:1(9Z)); PGP(14:1(11Z)/16:1(9Z)); PG(14:1(11Z)/16:1(9Z)); Glycerone phosphate

Pathway: Cardiolipin Biosynthesis CL(14:1(11Z)/16:1(9Z)/16:1(11Z)/16:1(11Z)) (PW010151)